One subsystem of AGORA 1.03 Clostridium sordellii ATCC 9714, a genome-scale metabolic model of Clostridium sordellii ATCC 9714: 7 reactions and 18 genes.

- L-histidine -> Ammonium + Urocanate in the cytosol. Histidase, encoded by g.209151.CDS.3561 or g.209151.CDS.3668.
- H2O + Urocanate -> 4-Imidazolone-5-propanoate in the cytosol. Urocanase (EC 4.2.1.49), encoded by (g.209151.CDS.3007 or g.209151.CDS.3267 or g.209151.CDS.3054) or (g.209151.CDS.2672 or g.209151.CDS.2087).
- 4-Imidazolone-5-propanoate + H2O -> N-Formimidoyl-L-glutamate + H+ in the cytosol. Imidazolonepropionase (EC 3.5.2, 3.5.2.7), encoded by (g.209151.CDS.3709 or g.209151.CDS.3827) or g.209151.CDS.3510.
- N-Formimidoyl-L-glutamate + H2O + H+ -> Formamide + L-glutamate(1-) in the cytosol. formimidoylglutamase (EC 3.5.3.8), encoded by g.209151.CDS.675 or g.209151.CDS.340.
- H2O + L-Histidinol phosphate -> L-Histidinol + phosphate in the cytosol. histidinol-phosphatase (EC 3.1.3.15), encoded by g.209151.CDS.4173 or g.209151.CDS.3216.
- H2O + imidazole-4-acetaldehyde + NAD+ -> 2 H+ + imidazol-4-ylacetate + NADH in the cytosol. Imidazole Acetaldeyde Dehydrogenase (EC 1.2.1.3), encoded by g.209151.CDS.4187 or g.209151.CDS.4130.
- H2O + Indole-3-acetamide -> indole-3-acetate + Ammonium in the cytosol. iad[c] amidohydrolase, encoded by g.209151.CDS.2717 or g.209151.CDS.2135.

Subsystem: Histidine metabolism